1150773.3 (emmamglass/PATHGENN): Folate biosynthesis
Organism: Streptococcus pyogenes JRS4
12 reactions and 9 genes.
The model file names no subsystems; reactions are grouped by the subsystem or pathway that their identifiers have in BiGG, VMH, KEGG or MetaCyc, so a group may be only a fragment of its pathway.
Identifiers like spa:M6_Spy0821 are KEGG genes, often of other species, which seem to stand in for this genome's matching genes.

1. Dihydroneopterin Aldolase (rxn30368_c), EC 4.1.2.25
   Dihydroneopterin ⇌ Glycolaldehyde + 6-hydroxymethyl dihydropterin  (cytosol)
   Genes: spa:M6_Spy0821

2. 2-amino-4-hydroxy-6-hydroxymethyldihydropteridine diphosphokinase (rxn30396_c), EC 2.7.6.3
   ATP + 6-hydroxymethyl dihydropterin ⇌ 2-Amino-4-hydroxy-6-hydroxymethyl-7-8-dihydropteridinediphosphate + AMP + 2 H+  (cytosol)
   Genes: spa:M6_Spy0822

3. (2-amino-4-hydroxy-7,8-dihydropteridin-6-yl)methyl-diphosphate:4-aminobenzoate 2-amino-4-hydroxydihydropteridine-6-methenyltransferase (rxn30380_c), EC 2.5.1.15
   ABEE + 2-Amino-4-hydroxy-6-hydroxymethyl-7-8-dihydropteridinediphosphate → PPi + Dihydropteroate  (cytosol)
   Genes: spa:M6_Spy0820

4. 7,8-dihydrofolate synthetase (rxn19488_c), EC 6.3.2.12, 6.3.2.17
   Dihydropteroate + ATP + L-Glutamate → Dihydrofolate + ADP + Phosphate + H+  (cytosol)
   Genes: spa:M6_Spy0818 or spy:SPy_0814

5. 2-Amino-4-hydroxy-6-hydroxymethyl-7,8-dihydropteridine:4- (rxn30369_c), EC 2.5.1.15
   ABEE + 6-hydroxymethyl dihydropterin ⇌ H2O + Dihydropteroate  (cytosol)
   Genes: spa:M6_Spy0820

6. Gtp 8,9-Hydrolase (rxn00302_c), EC 3.5.4.16
   H2O + GTP → Formamidopyrimidine nucleoside triphosphate + H+  (cytosol)
   Genes: fva:FV113G1_34140 or spya:A20_0860

7. Formamidopyrimidine Nucleoside Triphosphate Amidohydrolase (rxn03419_c), EC 3.5.4.16
   H2O + Formamidopyrimidine nucleoside triphosphate ⇌ Formate + 2,5-Diaminopyrimidine nucleoside triphosphate + H+  (cytosol)
   Genes: fva:FV113G1_34140 or spya:A20_0860

8. 2,5-Diaminopyrimidine Nucleoside Triphosphate Mutase (rxn03421_c), EC 3.5.4.16
   2,5-Diaminopyrimidine nucleoside triphosphate ⇌ 2,5-Diamino-6-(5'-triphosphoryl-3',4'-trihydroxy-2'-oxopentyl)- amino-4-oxopyrimidine  (cytosol)
   Genes: fva:FV113G1_34140 or spya:A20_0860

9. 2-Amino-4-Hydroxy-6-(Erythro-1,2,3-Trihydroxypropyl) Dihydropteridine Triphosphate Hydrolase (rxn03174_c), EC 3.5.4.16
   2,5-Diamino-6-(5'-triphosphoryl-3',4'-trihydroxy-2'-oxopentyl)- amino-4-oxopyrimidine → 7,8-Dihydroneopterin 3'-triphosphate + H2O  (cytosol)
   Genes: fva:FV113G1_34140 or spya:A20_0860

10. Dihydroneopterin triphosphate pyrophosphatase (rxn03173_c), EC 3.6.1.-, 3.6.1.67
   H2O + 7,8-Dihydroneopterin 3'-triphosphate → Dihydroneopterin phosphate + PPi + H+  (cytosol)
   Genes: fre:Franean1_4065

11. Aminodeoxychorismate Synthase (rxn20499_c), EC 2.6.1.85
   L-Glutamine + Chorismate ⇌ ADC + L-Glutamate  (cytosol)
   Genes: spa:M6_Spy1703

12. Aminodeoxychorismate Lyase (rxn19071_c), EC 4.1.3.38
   ADC → ABEE + Pyruvate + H+  (cytosol)
   Genes: spa:M6_Spy1703